recon2 (opencobra/cobratoolbox): Heme degradation
Organism: an organism or community that the file does not name
3 reactions and 5 genes.

reaction | equation | compartment | EC | gene rule | PMID
Heme oxygenase 1 | 5 H+ + 3 NADPH(4-) + 3 dioxygen + ferroheme b → biliverdin(2-) + carbon monoxide + iron(2+) + 3 H2O + 3 NADP(3-) | cytosol | 1.14.99.3 | HGNC:5013 or HGNC:5014 | -
Nad(p)h biliverdin reductase | biliverdin(2-) + H+ + NADPH(4-) → bilirubin(2-) + NADP(3-) | cytosol | 1.3.1.24 | HGNC:1062 or HGNC:1063 | -
bilirubin di-glucuronide production | mono(glucosyluronic acid)bilirubin(2-) + UDP-alpha-D-glucuronate(3-) → bis(beta-glucosyluronate)bilirubin + 2 H+ + UDP(3-) | endoplasmic reticulum | - | HGNC:12540 | -